One subsystem of Gut microbiome atlas model msp_0396, a genome-scale metabolic model of Adlercreutzia equolifaciens (metagenomic species pangenome msp_0396): 17 reactions.
The model file names no subsystems; reactions are grouped by the subsystem or pathway that their identifiers have in BiGG, VMH, KEGG or MetaCyc, so a group may be only a fragment of its pathway.

1. L-Tyrosine:tRNA(Tyr) ligase (AMP-forming), EC 6.1.1.1
   ATP + H+ + L-Tyrosine + tRNA(Tyr) -> PPi + AMP + L-Tyrosyl-tRNA(Tyr)  (cytosol)

2. L-Alanine:tRNA(Ala) ligase (AMP-forming), EC 6.1.1.7
   ATP + L-Alanine + H+ + tRNA(Ala) -> PPi + AMP + L-Alanyl-tRNA  (cytosol)

3. L-Arginine:tRNA(Arg) ligase (AMP-forming), EC 6.1.1.19
   ATP + L-Arginine + H+ + tRNA(Arg) -> PPi + AMP + L-Arginyl-tRNA  (cytosol)

4. L-Asparagine:tRNA(Asn) ligase (AMP-forming), EC 6.1.1.22
   ATP + H+ + L-Asparagine + tRNA(Asn) -> PPi + AMP + Asn-tRNA(Asn)  (cytosol)

5. L-Glutamine:tRNA(Gln) ligase (AMP-forming), EC 6.1.1.18
   ATP + L-Glutamine + H+ + tRNA(Gln) -> PPi + AMP + Gln-tRNA(Gln)  (cytosol)

6. Glycine:tRNA(Gly) ligase (AMP-forming), EC 6.1.1.14
   ATP + Glycine + H+ + tRNA(Gly) -> PPi + AMP + Glycyl-tRNA(Gly)  (cytosol)

7. L-Histidine:tRNA(His) ligase (AMP-forming), EC 6.1.1.21
   ATP + H+ + L-Histidine + tRNA(His) -> PPi + AMP + L-Histidyl-tRNA(His)  (cytosol)

8. L-Isoleucine:tRNA(Ile) ligase (AMP-forming), EC 6.1.1.5
   ATP + H+ + L-Isoleucine + tRNA(Ile) -> PPi + AMP + L-Isoleucyl-tRNA(Ile)  (cytosol)

9. L-Leucine:tRNA(Leu) ligase (AMP-forming), EC 6.1.1.4
   ATP + H+ + L-Leucine + tRNA(Leu) -> PPi + AMP + L-Leucyl-tRNA  (cytosol)

10. L-Methionine:tRNAMet ligase (AMP-forming), EC 6.1.1.10
   ATP + L-Methionine + H+ + tRNA(Met) -> PPi + AMP + L-Methionyl-tRNA  (cytosol)

11. L-Phenylalanine:tRNA(Ala) ligase (AMP-forming), EC 6.1.1.20
   ATP + L-Phenylalanine + H+ + tRNA(Phe) -> PPi + AMP + L-Phenylalanyl-tRNA(Phe)  (cytosol)

12. L-Proline:tRNA(Pro) ligase (AMP-forming), EC 6.1.1.15
   ATP + H+ + L-Proline + tRNA(Pro) -> PPi + AMP + L-Prolyl-tRNA(Pro)  (cytosol)

13. L-Serine:tRNA(Ser) ligase (AMP-forming), EC 6.1.1.11
   ATP + L-Serine + tRNA(Ser) -> PPi + AMP + L-Seryl-tRNA(Ser)  (cytosol)

14. L-Threonine:tRNA(Thr) ligase (AMP-forming), EC 6.1.1.3
   ATP + L-Threonine + tRNA(Thr) -> PPi + AMP + L-Threonyl-tRNA(Thr)  (cytosol)

15. L-Tryptophan -tRNA(Trp) ligase (AMP-forming), EC 6.1.1.2
   ATP + L-Tryptophan + H+ + tRNA(Trp) -> PPi + AMP + L-Tryptophanyl-tRNA(Trp)  (cytosol)

16. L-Valine:tRNAVal ligase (AMP-forming), EC 6.1.1.9
   ATP + H+ + L-Valine + tRNA(Val) -> PPi + AMP + L-Valyl-tRNA(Val)  (cytosol)

17. L-Aspartate:tRNA(Asp) ligase (AMP-forming), EC 6.1.1.12, 6.1.1.23
   ATP + L-Aspartate + H+ + tRNA(Asp) -> PPi + AMP + L-Aspartyl-tRNA(Asp)  (cytosol)

Subsystem: Aminoacyl-tRNA biosynthesis